De Novo Triacylglycerol Biosynthesis TG(20:3(5Z,8Z,11Z)/22:0/22:5(4Z,7Z,10Z,13Z,16Z)) (SMP0091929, PW092950)

Organism: Rattus norvegicus
Category: Metabolic

Description
A triglyceride (TG, triacylglycerol, TAG, or triacylglyceride) is an ester derived from glycerol and three fatty acids. Triglycerides are the main constituents of body fat in humans and other animals, as well as vegetable fat. They are also present in the blood to enable the bidirectional transference of adipose fat and blood glucose from the liver, and are a major component of human skin oils (Wikipedia). De novo biosynthesis of triglycerides is also known as the phosphatidic acid pathway, and it is mainly associated with the liver and adipose tissue. All membrane-localized enzymes are coloured dark green in the image. First, dihydroxyacetone phosphate (or glycerone phosphate) from glycolysis is used by the cytosolic enzyme glycerol-3-phosphate dehydrogenase [NAD(+)] to synthesize sn-glycerol 3-phosphate. Second, the mitochondrial outer membrane enzyme glycerol-3-phosphate acyltransferase esterifies an acyl-group to the sn-1 position of sn-glycerol 3-phosphate to form 1-acyl-sn-glycerol 3-phosphate (lysophosphatidic acid or LPA). The next three steps are localized to the endoplasmic reticulum membrane. The enzyme 1-acyl-sn-glycerol-3-phosphate acyltransferase converts LPA into phosphatidic acid (1,2-diacyl-sn-glycerol 3-phosphate) by esterifying an acyl-group to the sn-2 position of the glycerol backbone. Next, magnesium-dependent phosphatidate phosphatase catalyzes the conversion of phosphatidic acid into diacylglycerol. Last, the enzyme diacylglycerol O-acyltransferase synthesizes triacylglycerol from diacylglycerol and a fatty acyl-CoA.

Steps
1. NADH + Dihydroxyacetone phosphate + Hydrogen Ion => NAD + Glycerol 3-phosphate; enzyme: Glycerol-3-phosphate dehydrogenase [NAD(+)], cytoplasmic (Gpd1l)
2. Meadoyl-CoA + Glycerol 3-phosphate => Coenzyme A + LPA(20:3(5Z,8Z,11Z)/0:0); enzyme: Glycerol-3-phosphate acyltransferase 2, mitochondrial (Gpat2)
3. Transport: LPA(20:3(5Z,8Z,11Z)/0:0) [Mitochondrial Outer Membrane] => LPA(20:3(5Z,8Z,11Z)/0:0) [Endoplasmic Reticulum Membrane]
4. Docosanoyl-CoA + LPA(20:3(5Z,8Z,11Z)/0:0) => Coenzyme A + PA(20:3(5Z,8Z,11Z)/22:0); enzyme: 1-acylglycerol-3-phosphate O-acyltransferase 1
5. Water + PA(20:3(5Z,8Z,11Z)/22:0) => Phosphate + DG(20:3(5Z,8Z,11Z)/22:0/0:0); enzyme: Lipin 2
6. Osbondoyl-CoA + DG(20:3(5Z,8Z,11Z)/22:0/0:0) => Coenzyme A + TG(20:3(5Z,8Z,11Z)/22:0/22:5(4Z,7Z,10Z,13Z,16Z)); enzyme: Diacylglycerol O-acyltransferase (Dgat1)

Linked pathways
Glycolysis via Dihydroxyacetone phosphate

Proteins
Glycerol-3-phosphate dehydrogenase [NAD(+)] (Gpd1l, D3ZAP9); Glycerol-3-phosphate acyltransferase 2, mitochondrial (Gpat2, D3ZI76); 1-acylglycerol-3-phosphate O-acyltransferase 1; Lipin 2; Diacylglycerol O-acyltransferase 1 (Dgat1, Q9ERM3)

Metabolites
Coenzyme A; DG(20:3(5Z,8Z,11Z)/22:0/0:0); Dihydroxyacetone phosphate; Docosanoyl-CoA; Glycerol 3-phosphate; Hydrogen Ion; LPA(20:3(5Z,8Z,11Z)/0:0); Meadoyl-CoA; NAD; NADH; Osbondoyl-CoA; PA(20:3(5Z,8Z,11Z)/22:0); Phosphate; TG(20:3(5Z,8Z,11Z)/22:0/22:5(4Z,7Z,10Z,13Z,16Z)); Water